One subsystem of EMBL GEMs Enterococcus faecalis V583, a genome-scale metabolic model of Enterococcus faecalis V583: 12 reactions and 10 genes.
The model file names no subsystems; reactions are grouped by the subsystem or pathway that their identifiers have in BiGG, VMH, KEGG or MetaCyc, so a group may be only a fragment of its pathway.

1. 3-deoxy-D-arabino-heptulosonate 7-phosphate synthetase, EC 2.5.1.54
   D-Erythrose 4-phosphate + H2O + Phosphoenolpyruvate → 2-Dehydro-3-deoxy-D-arabino-heptonate 7-phosphate + Phosphate  (cytosol)
   Genes: NP_815279.1

2. 3-dehydroquinate synthase, EC 4.2.3.4
   2-Dehydro-3-deoxy-D-arabino-heptonate 7-phosphate → 3-Dehydroquinate + Phosphate  (cytosol)
   Genes: NP_815280.1 or NP_815284.1

3. 3-dehydroquinate dehydratase, irreversible, EC 4.2.1.10
   3-Dehydroquinate → 3-Dehydroshikimate + H2O  (cytosol)
   Genes: NP_815435.1

4. Shikimate dehydrogenase, EC 1.1.1.282
   3-Dehydroshikimate + H+ + NADPH ⇌ NADP+ + Shikimate  (cytosol)
   Genes: NP_815278.1

5. Shikimate kinase, EC 2.7.1.71
   ATP + Shikimate → ADP + H+ + Shikimate 5-phosphate  (cytosol)
   Genes: NP_815284.1

6. 3-phosphoshikimate 1-carboxyvinyltransferase, EC 2.5.1.19
   Phosphoenolpyruvate + Shikimate 5-phosphate ⇌ 5-O-(1-Carboxyvinyl)-3-phosphoshikimate + Phosphate  (cytosol)
   Genes: NP_815283.1

7. Chorismate synthase, EC 4.2.3.5
   5-O-(1-Carboxyvinyl)-3-phosphoshikimate → Chorismate + Phosphate  (cytosol)
   Genes: NP_815281.1

8. Chorismate mutase, EC 5.4.99.5
   Chorismate → Prephenate  (cytosol)
   Genes: NP_815279.1

9. Prephenate dehydrogenase, EC 1.3.1.12
   NAD+ + Prephenate → 3-(4-Hydroxyphenyl)pyruvate + CO2 + NADH  (cytosol)
   Genes: NP_815282.1

10. Tyrosine transaminase, EC 2.6.1.1, 2.6.1.5, 2.6.1.57
   2-Oxoglutarate + L-Tyrosine ⇌ 3-(4-Hydroxyphenyl)pyruvate + L-Glutamate  (cytosol)
   Genes: NP_816074.1

11. Phenylalanine transaminase, EC 2.6.1.9
   2-Oxoglutarate + L-Phenylalanine ⇌ L-Glutamate + Phenylpyruvate  (cytosol)
   Genes: NP_816074.1

12. Prephenate dehydratase, EC 4.2.1.91
   H+ + Prephenate → CO2 + H2O + Phenylpyruvate  (cytosol)
   Genes: NP_815285.1

Subsystem: Tyrosine, Tryptophan, and Phenylalanine Metabolism